Mismatch repair - Thermotoga sp. RQ7
KEGG pathway thr03430
Organism: Thermotoga sp. RQ7 (Prokaryotes > Bacteria > Thermotogota > Thermotoga)
Genes are placed on KEGG's reference pathway by orthology. The organism may not use every step.
Class: Genetic Information Processing > Replication and repair

[Genes]
  TRQ7_09485: DNA mismatch repair protein MutS [K03555]
  TRQ7_09490: DNA mismatch repair protein MutS [K03555]
  TRQ7_05970: DNA mismatch repair protein MutS [K03555]
  TRQ7_07945: DNA mismatch repair protein MutS [K07456]
  TRQ7_04855: DNA mismatch repair protein MutL [K03572]
  TRQ7_08150: ATPase AAA [K03657; EC 5.6.2.4]
  TRQ7_06225: exodeoxyribonuclease VII [K03601; EC 3.1.11.6]
  TRQ7_06230: exodeoxyribonuclease VII small subunit [K03602; EC 3.1.11.6]
  TRQ7_07125: single-stranded DNA exonuclease [K07462; EC 3.1.-.-]
  TRQ7_01770: single-stranded DNA-binding protein [K03111]
  TRQ7_02530: DNA polymerase III subunit alpha [K02337; EC 2.7.7.7]
  polC (TRQ7_01920): DNA polymerase III PolC [K03763; EC 2.7.7.7]
  TRQ7_03585: DNA polymerase III subunit beta [K02338; EC 2.7.7.7]
  TRQ7_00790: DNA polymerase III subunit gamma [K02343; EC 2.7.7.7]
  TRQ7_01245: DNA polymerase III subunits gamma and tau [K02343; EC 2.7.7.7]
  TRQ7_04030: DNA polymerase III subunit delta [K02340; EC 2.7.7.7]
  TRQ7_02335: DNA polymerase III subunit epsilon [K02342; EC 2.7.7.7]
  ligA (TRQ7_04470): NAD-dependent DNA ligase LigA [K01972; EC 6.5.1.2]
